AGORA2 Streptococcus agalactiae CCUG 49100: Fatty acid synthesis
Organism: Streptococcus agalactiae CCUG 49100
120 reactions and 9 genes.

- 10-methyl-undecanoyl-ACP + proton + Malonyl-[acyl-carrier protein] => 12-methyl-3-oxo-tridecanoyl-ACP + acyl carrier protein + Carbon dioxide in the cytosol. 10-methyl-undecanoyl-ACPmalonyl-[acyl-carrier-protein] C-acyltransferase (decarboxylating) (EC 2.3.1.41), encoded by (SAG0080_RS111575 or SAG0080_RS119615) and SAG0080_RS119590.
- 12-methyl-3-oxo-tridecanoyl-ACP + proton + Nicotinamide adenine dinucleotide phosphate - reduced <=> 12-methyl-3-hydroxy-tridecanoyl-ACP + Nicotinamide adenine dinucleotide phosphate in the cytosol. 12-methyl-3-oxo-tridecanoyl-ACPNADP+ oxidoreductase (EC 1.1.1.100), encoded by SAG0080_RS111540 or SAG0080_RS119610.
- 12-methyl-tridecanoyl-ACP + proton + Malonyl-[acyl-carrier protein] => 14-methyl-3-oxo-pentadecanoyl-ACP + acyl carrier protein + Carbon dioxide in the cytosol. 12-methyl-tridecanoyl-ACPmalonyl-[acyl-carrier-protein] C-acyltransferase (decarboxylating) (EC 2.3.1.41), encoded by SAG0080_RS119590 and (SAG0080_RS111575 or SAG0080_RS119615).
- 14-methyl-3-oxo-pentadecanoyl-ACP + proton + Nicotinamide adenine dinucleotide phosphate - reduced <=> 14-methyl-3-hydroxy-pentadecanoyl-ACP + Nicotinamide adenine dinucleotide phosphate in the cytosol. 14-methyl-3-oxo-pentadecanoyl-ACPNADP+ oxidoreductase (EC 1.1.1.100), encoded by SAG0080_RS119610 or SAG0080_RS111540.
- 2-methylpropionyl-ACP,isobutyryl-ACP + proton + Malonyl-[acyl-carrier protein] => 4-methyl-3-oxo-pentanoyl-ACP + acyl carrier protein + Carbon dioxide in the cytosol. 2-methylpropionyl-ACPmalonyl-[acyl-carrier-protein] C-acyltransferase (decarboxylating) (EC 2.3.1.41), encoded by (SAG0080_RS111575 or SAG0080_RS119615) and SAG0080_RS119590.
- 4-methyl-3-oxo-pentanoyl-ACP + proton + Nicotinamide adenine dinucleotide phosphate - reduced <=> 4-methyl-3-hydroxy-pentanoyl-ACP + Nicotinamide adenine dinucleotide phosphate in the cytosol. 4-methyl-3-oxo-pentanoyl-ACPNADP+ oxidoreductase (EC 1.1.1.100), encoded by SAG0080_RS119610 or SAG0080_RS111540.
- 3-methylbutanoyl-ACP,isovaleryl-ACP + proton + Malonyl-[acyl-carrier protein] => 5-methyl-3-oxo-hexanoyl-ACP + acyl carrier protein + Carbon dioxide in the cytosol. 3-methylbutanoyl-ACPmalonyl-[acyl-carrier-protein] C-acyltransferase (decarboxylating) (EC 2.3.1.41), encoded by SAG0080_RS119590 and (SAG0080_RS119615 or SAG0080_RS111575).
- 5-methyl-3-oxo-hexanoyl-ACP + proton + Nicotinamide adenine dinucleotide phosphate - reduced <=> 5-methyl-3-hydroxy-hexanoyl-ACP + Nicotinamide adenine dinucleotide phosphate in the cytosol. 5-methyl-3-oxo-hexanoyl-ACPNADP+ oxidoreductase (EC 1.1.1.100), encoded by SAG0080_RS111540 or SAG0080_RS119610.
- 5-methyl-3-hydroxy-hexanoyl-ACP => 5-methyl-trans-hex-2-enoyl-ACP + Water in the cytosol. 5-methyl-3-hydroxy-hexanoyl-ACP hydro-lyase (EC 4.2.1.59), no gene assigned.
- 5-methyl-trans-hex-2-enoyl-ACP + proton + Nicotinamide adenine dinucleotide phosphate - reduced => 5-methyl-hexanoyl-ACP + Nicotinamide adenine dinucleotide phosphate in the cytosol. 5mthex2eACP[c][e]:nad[c]P+ oxidoreductase (A-specific) (EC 1.3.1.10), no gene assigned.
- 5-methyl-hexanoyl-ACP + proton + Malonyl-[acyl-carrier protein] => 7-methyl-3-oxo-octanoyl-ACP + acyl carrier protein + Carbon dioxide in the cytosol. 5-methyl-hexanoyl-ACPmalonyl-[acyl-carrier-protein] C-acyltransferase (decarboxylating) (EC 2.3.1.41), encoded by (SAG0080_RS111575 or SAG0080_RS119615) and SAG0080_RS119590.
- 7-methyl-3-oxo-octanoyl-ACP + proton + Nicotinamide adenine dinucleotide phosphate - reduced <=> 7-methyl-3-hydroxy-octanoyl-ACP + Nicotinamide adenine dinucleotide phosphate in the cytosol. 7-methyl-3-oxo-octanoyl-ACPNADP+ oxidoreductase (EC 1.1.1.100), encoded by SAG0080_RS111540 or SAG0080_RS119610.
- 7-methyl-3-hydroxy-octanoyl-ACP => 7-methyl-trans-oct-2-enoyl-ACP + Water in the cytosol. 7-methyl-3-hydroxy-octanoyl-ACP hydro-lyase (EC 4.2.1.59), no gene assigned.
- 7-methyl-trans-oct-2-enoyl-ACP + proton + Nicotinamide adenine dinucleotide phosphate - reduced => 7-methyl-octanoyl-ACP + Nicotinamide adenine dinucleotide phosphate in the cytosol. 7mtoct2eACP[c][e]:nad[c]P+ oxidoreductase (A-specific) (EC 1.3.1.10), no gene assigned.
- 7-methyl-octanoyl-ACP + proton + Malonyl-[acyl-carrier protein] => 9-methyl-3-oxo-decanoyl-ACP + acyl carrier protein + Carbon dioxide in the cytosol. 7-methyl-octanoyl-ACPmalonyl-[acyl-carrier-protein] C-acyltransferase (decarboxylating) (EC 2.3.1.41), encoded by (SAG0080_RS119615 or SAG0080_RS111575) and SAG0080_RS119590.
- 9-methyl-3-oxo-decanoyl-ACP + proton + Nicotinamide adenine dinucleotide phosphate - reduced <=> 9-methyl-3-hydroxy-decanoyl-ACP + Nicotinamide adenine dinucleotide phosphate in the cytosol. 9-methyl-3-oxo-decanoyl-ACPNADP+ oxidoreductase (EC 1.1.1.100), encoded by SAG0080_RS119610 or SAG0080_RS111540.
- 9-methyl-3-hydroxy-decanoyl-ACP => 9-methyl-trans-dec-2-enoyl-ACP + Water in the cytosol. 9-methyl-3-hydroxy-decanoyl-ACP hydro-lyase (EC 4.2.1.59), no gene assigned.
- 9-methyl-trans-dec-2-enoyl-ACP + proton + Nicotinamide adenine dinucleotide - reduced => 9-methyl-decanoyl-ACP + Nicotinamide adenine dinucleotide in the cytosol. 9-methyl-trans-dec-2-enoyl-ACPNAD+ oxidoreductase (A-specific) (EC 1.3.1.9), no gene assigned.
- 9-methyl-decanoyl-ACP + proton + Malonyl-[acyl-carrier protein] => 11-methyl-3-oxo-dodecanoyl-ACP + acyl carrier protein + Carbon dioxide in the cytosol. 9-methyl-decanoyl-ACPmalonyl-[acyl-carrier-protein] C-acyltransferase (decarboxylating) (EC 2.3.1.41), encoded by SAG0080_RS119590 and (SAG0080_RS111575 or SAG0080_RS119615).
- 11-methyl-3-oxo-dodecanoyl-ACP + proton + Nicotinamide adenine dinucleotide phosphate - reduced <=> 11-methyl-3-hydroxy-dodecanoyl-ACP + Nicotinamide adenine dinucleotide phosphate in the cytosol. 11-methyl-3-oxo-dodecanoyl-ACPNADP+ oxidoreductase (EC 1.1.1.100), encoded by SAG0080_RS111540 or SAG0080_RS119610.
- 11-methyl-3-hydroxy-dodecanoyl-ACP => 11-methyl-trans-dodec-2-enoyl-ACP + Water in the cytosol. 11-methyl-3-hydroxy-dodecanoyl-ACP hydro-lyase (EC 4.2.1.59), no gene assigned.
- 11-methyl-trans-dodec-2-enoyl-ACP + proton + Nicotinamide adenine dinucleotide - reduced => 11-methyl-dodecanoyl-ACP + Nicotinamide adenine dinucleotide in the cytosol. 11-methyl-trans-dodec-2-enoyl-ACPNAD+ oxidoreductase (A-specific) (EC 1.3.1.9), no gene assigned.
- 11-methyl-dodecanoyl-ACP + proton + Malonyl-[acyl-carrier protein] => 13-methyl-3-oxo-tetra-decanoyl-ACP + acyl carrier protein + Carbon dioxide in the cytosol. 11-methyl-dodecanoyl-ACPmalonyl-[acyl-carrier-protein] C-acyltransferase (decarboxylating) (EC 2.3.1.41), encoded by SAG0080_RS119590 and (SAG0080_RS111575 or SAG0080_RS119615).
- 13-methyl-3-oxo-tetra-decanoyl-ACP + proton + Nicotinamide adenine dinucleotide phosphate - reduced <=> 13-methyl-3-hydroxy-tetra-decanoyl-ACP + Nicotinamide adenine dinucleotide phosphate in the cytosol. 13-methyl-3-oxo-tetra-decanoyl-ACPNADP+ oxidoreductase (EC 1.1.1.100), encoded by SAG0080_RS111540 or SAG0080_RS119610.
- 13-methyl-3-hydroxy-tetra-decanoyl-ACP => 13-methyl-trans-tetra-dec-2-enoyl-ACP + Water in the cytosol. 13-methyl-3-hydroxy-tetra-decanoyl-ACP hydro-lyase (EC 4.2.1.59), no gene assigned.
- 13-methyl-trans-tetra-dec-2-enoyl-ACP + proton + Nicotinamide adenine dinucleotide - reduced => 13-methyl-tetra-decanoyl-ACP + Nicotinamide adenine dinucleotide in the cytosol. 13-methyl-trans-tetra-dec-2-enoyl-ACPNAD+ oxidoreductase (A-specific) (EC 1.3.1.9), no gene assigned.
- 13-methyl-tetra-decanoyl-ACP + proton + Malonyl-[acyl-carrier protein] => 15-methyl-3-oxo-hexa-decanoyl-ACP + acyl carrier protein + Carbon dioxide in the cytosol. 13-methyl-tetra-decanoyl-ACPmalonyl-[acyl-carrier-protein] C-acyltransferase (decarboxylating) (EC 2.3.1.41), encoded by SAG0080_RS119590 and (SAG0080_RS119615 or SAG0080_RS111575).
- 15-methyl-3-oxo-hexa-decanoyl-ACP + proton + Nicotinamide adenine dinucleotide phosphate - reduced <=> 15-methyl-3-hydroxy-hexa-decanoyl-ACP + Nicotinamide adenine dinucleotide phosphate in the cytosol. 15-methyl-3-oxo-hexa-decanoyl-ACPNADP+ oxidoreductase (EC 1.1.1.100), encoded by SAG0080_RS111540 or SAG0080_RS119610.
- 15-methyl-3-hydroxy-hexa-decanoyl-ACP => 15-methyl-trans-hexa-dec-2-enoyl-ACP + Water in the cytosol. 15-methyl-3-hydroxy-hexa-decanoyl-ACP hydro-lyase (EC 4.2.1.59), no gene assigned.
- 15-methyl-trans-hexa-dec-2-enoyl-ACP + proton + Nicotinamide adenine dinucleotide phosphate - reduced => 15-methyl-hexa-decanoyl-ACP + Nicotinamide adenine dinucleotide phosphate in the cytosol. 15mtpalm2eACP[c][e]:nad[c]P+ oxidoreductase (A-specific) (EC 1.3.1.10), no gene assigned.
- 2-methylbutanoyl-ACP,2-methylbutyryl-ACP + proton + Malonyl-[acyl-carrier protein] => 4-methyl-3-oxo-hexanoyl-ACP + acyl carrier protein + Carbon dioxide in the cytosol. 4-methyl-3-oxo-hexanoyl-ACPmalonyl-[acyl-carrier-protein] C-acyltransferase (decarboxylating) (EC 2.3.1.41), encoded by SAG0080_RS119590 and (SAG0080_RS111575 or SAG0080_RS119615).
- 4-methyl-3-oxo-hexanoyl-ACP + proton + Nicotinamide adenine dinucleotide phosphate - reduced <=> 4-methyl-3-hydroxy-hexanoyl-ACP + Nicotinamide adenine dinucleotide phosphate in the cytosol. 4-methyl-3-oxo-hexanoyl-ACPNADP+ oxidoreductase (EC 1.1.1.100), encoded by SAG0080_RS119610 or SAG0080_RS111540.
- 4-methyl-3-hydroxy-hexanoyl-ACP => 4-methyl-trans-hex-2-enoyl-ACP + Water in the cytosol. 4-methyl-3-hydroxy-hexanoyl-ACP hydro-lyase (EC 4.2.1.59), no gene assigned.
- 4-methyl-trans-hex-2-enoyl-ACP + proton + Nicotinamide adenine dinucleotide phosphate - reduced => 4-methyl-hexanoyl-ACP + Nicotinamide adenine dinucleotide phosphate in the cytosol. 4mthex2eACP[c][e]:nad[c]P+ oxidoreductase (A-specific) (EC 1.3.1.10), no gene assigned.
- 4-methyl-hexanoyl-ACP + proton + Malonyl-[acyl-carrier protein] => 6-methyl-3-oxo-octanoyl-ACP + acyl carrier protein + Carbon dioxide in the cytosol. 4-methyl-hexanoyl-ACPmalonyl-[acyl-carrier-protein] C-acyltransferase (decarboxylating) (EC 2.3.1.41), encoded by SAG0080_RS119590 and (SAG0080_RS119615 or SAG0080_RS111575).
- 6-methyl-3-oxo-octanoyl-ACP + proton + Nicotinamide adenine dinucleotide phosphate - reduced <=> 6-methyl-3-hydroxy-octanoyl-ACP + Nicotinamide adenine dinucleotide phosphate in the cytosol. 6-methyl-3-oxo-octanoyl-ACPNADP+ oxidoreductase (EC 1.1.1.100), encoded by SAG0080_RS119610 or SAG0080_RS111540.
- 6-methyl-3-hydroxy-octanoyl-ACP => 6-methyl-trans-oct-2-enoyl-ACP + Water in the cytosol. 6-methyl-3-hydroxy-octanoyl-ACP hydro-lyase (EC 4.2.1.59), no gene assigned.
- 6-methyl-trans-oct-2-enoyl-ACP + proton + Nicotinamide adenine dinucleotide - reduced => 6-methyl-octanoyl-ACP + Nicotinamide adenine dinucleotide in the cytosol. 6-methyl-trans-oct-2-enoyl-ACPNAD+ oxidoreductase (A-specific) (EC 1.3.1.9), no gene assigned.
- 6-methyl-octanoyl-ACP + proton + Malonyl-[acyl-carrier protein] => 8-methyl-3-oxo-decanoyl-ACP + acyl carrier protein + Carbon dioxide in the cytosol. 6-methyl-octanoyl-ACPmalonyl-[acyl-carrier-protein] C-acyltransferase (decarboxylating) (EC 2.3.1.41), encoded by (SAG0080_RS111575 or SAG0080_RS119615) and SAG0080_RS119590.
- 8-methyl-3-oxo-decanoyl-ACP + proton + Nicotinamide adenine dinucleotide phosphate - reduced <=> 8-methyl-3-hydroxy-decanoyl-ACP + Nicotinamide adenine dinucleotide phosphate in the cytosol. 8-methyl-3-oxo-decanoyl-ACPNADP+ oxidoreductase (EC 1.1.1.100), encoded by SAG0080_RS111540 or SAG0080_RS119610.
- 8-methyl-3-hydroxy-decanoyl-ACP => 8-methyl-trans-dec-2-enoyl-ACP + Water in the cytosol. 8-methyl-3-hydroxy-decanoyl-ACP hydro-lyase (EC 4.2.1.59), no gene assigned.
- 8-methyl-trans-dec-2-enoyl-ACP + proton + Nicotinamide adenine dinucleotide - reduced => 8-methyl-decanoyl-ACP + Nicotinamide adenine dinucleotide in the cytosol. 8-methyl-trans-dec-2-enoyl-ACPNAD+ oxidoreductase (A-specific) (EC 1.3.1.9), no gene assigned.
- 8-methyl-decanoyl-ACP + proton + Malonyl-[acyl-carrier protein] => 10-methyl-3-oxo-dodecanoyl-ACP + acyl carrier protein + Carbon dioxide in the cytosol. 8-methyl-decanoyl-ACPmalonyl-[acyl-carrier-protein] C-acyltransferase (decarboxylating) (EC 2.3.1.41), encoded by (SAG0080_RS119615 or SAG0080_RS111575) and SAG0080_RS119590.
- 10-methyl-3-oxo-dodecanoyl-ACP + proton + Nicotinamide adenine dinucleotide phosphate - reduced <=> 10-methyl-3-hydroxy-dodecanoyl-ACP + Nicotinamide adenine dinucleotide phosphate in the cytosol. 10-methyl-3-oxo-dodecanoyl-ACPNADP+ oxidoreductase (EC 1.1.1.100), encoded by SAG0080_RS111540 or SAG0080_RS119610.
- 10-methyl-3-hydroxy-dodecanoyl-ACP => 10-methyl-trans-dodec-2-enoyl-ACP + Water in the cytosol. 10-methyl-3-hydroxy-dodecanoyl-ACP hydro-lyase (EC 4.2.1.59), no gene assigned.
- 10-methyl-trans-dodec-2-enoyl-ACP + proton + Nicotinamide adenine dinucleotide phosphate - reduced => 10-methyl-dodecanoyl-ACP + Nicotinamide adenine dinucleotide phosphate in the cytosol. 10mtddec2eACP[c][e]:nad[c]P+ oxidoreductase (A-specific) (EC 1.3.1.10), no gene assigned.
- 10-methyl-dodecanoyl-ACP + proton + Malonyl-[acyl-carrier protein] => 12-methyl-3-oxo-tetra-decanoyl-ACP + acyl carrier protein + Carbon dioxide in the cytosol. 10-methyl-dodecanoyl-ACPmalonyl-[acyl-carrier-protein] C-acyltransferase (decarboxylating) (EC 2.3.1.41), encoded by SAG0080_RS119590 and (SAG0080_RS111575 or SAG0080_RS119615).
- 12-methyl-3-oxo-tetra-decanoyl-ACP + proton + Nicotinamide adenine dinucleotide phosphate - reduced <=> 12-methyl-3-hydroxy-tetra-decanoyl-ACP + Nicotinamide adenine dinucleotide phosphate in the cytosol. 12-methyl-3-oxo-tetra-decanoyl-ACPNADP+ oxidoreductase (EC 1.1.1.100), encoded by SAG0080_RS119610 or SAG0080_RS111540.
- 12-methyl-3-hydroxy-tetra-decanoyl-ACP => 12-methyl-trans-tetra-dec-2-enoyl-ACP + Water in the cytosol. 12-methyl-3-hydroxy-tetra-decanoyl-ACP hydro-lyase (EC 4.2.1.59), no gene assigned.
- 12-methyl-trans-tetra-dec-2-enoyl-ACP + proton + Nicotinamide adenine dinucleotide - reduced => 12-methyl-tetra-decanoyl-ACP + Nicotinamide adenine dinucleotide in the cytosol. 12-methyl-trans-tetra-dec-2-enoyl-ACPNAD+ oxidoreductase (A-specific) (EC 1.3.1.9), no gene assigned.
- 12-methyl-tetra-decanoyl-ACP + proton + Malonyl-[acyl-carrier protein] => 14-methyl-3-oxo-hexa-decanoyl-ACP + acyl carrier protein + Carbon dioxide in the cytosol. 12-methyl-tetra-decanoyl-ACPmalonyl-[acyl-carrier-protein] C-acyltransferase (decarboxylating) (EC 2.3.1.41), encoded by (SAG0080_RS119615 or SAG0080_RS111575) and SAG0080_RS119590.
- 14-methyl-3-oxo-hexa-decanoyl-ACP + proton + Nicotinamide adenine dinucleotide phosphate - reduced <=> 14-methyl-3-hydroxy-hexa-decanoyl-ACP + Nicotinamide adenine dinucleotide phosphate in the cytosol. 14-methyl-3-oxo-hexa-decanoyl-ACPNADP+ oxidoreductase (EC 1.1.1.100), encoded by SAG0080_RS119610 or SAG0080_RS111540.
- 14-methyl-3-hydroxy-hexa-decanoyl-ACP => 14-methyl-trans-hexa-dec-2-enoyl-ACP + Water in the cytosol. 14-methyl-3-hydroxy-hexa-decanoyl-ACP hydro-lyase (EC 4.2.1.59), no gene assigned.
- 14-methyl-trans-hexa-dec-2-enoyl-ACP + proton + Nicotinamide adenine dinucleotide phosphate - reduced => 14-methyl-hexa-decanoyl-ACP + Nicotinamide adenine dinucleotide phosphate in the cytosol. 14mtpalm2eACP[c][e]:nad[c]P+ oxidoreductase (A-specific) (EC 1.3.1.10), no gene assigned.
- 4-methyl-pentanoyl-ACP + proton + Malonyl-[acyl-carrier protein] => 6-methyl-3-oxo-heptanoyl-ACP + acyl carrier protein + Carbon dioxide in the cytosol. 4-methyl-pentanoyl-ACPmalonyl-[acyl-carrier-protein] C-acyltransferase (decarboxylating) (EC 2.3.1.41), encoded by SAG0080_RS119590 and (SAG0080_RS111575 or SAG0080_RS119615).
- 6-methyl-3-oxo-heptanoyl-ACP + proton + Nicotinamide adenine dinucleotide phosphate - reduced <=> 6-methyl-3-hydroxy-heptanoyl-ACP + Nicotinamide adenine dinucleotide phosphate in the cytosol. 6-methyl-3-oxo-heptanoyl-ACPNADP+ oxidoreductase (EC 1.1.1.100), encoded by SAG0080_RS119610 or SAG0080_RS111540.
- 6-methyl-heptanoyl-ACP + proton + Malonyl-[acyl-carrier protein] => 8-methyl-3-oxo-nonanoyl-ACP + acyl carrier protein + Carbon dioxide in the cytosol. 6-methyl-heptanoyl-ACPmalonyl-[acyl-carrier-protein] C-acyltransferase (decarboxylating) (EC 2.3.1.41), encoded by SAG0080_RS119590 and (SAG0080_RS111575 or SAG0080_RS119615).
- 8-methyl-3-oxo-nonanoyl-ACP + proton + Nicotinamide adenine dinucleotide phosphate - reduced <=> 8-methyl-3-hydroxy-nonanoyl-ACP + Nicotinamide adenine dinucleotide phosphate in the cytosol. 8-methyl-3-oxo-nonanoyl-ACPNADP+ oxidoreductase (EC 1.1.1.100), encoded by SAG0080_RS119610 or SAG0080_RS111540.
- 8-methyl-nonanoyl-ACP + proton + Malonyl-[acyl-carrier protein] => 10-methyl-3-oxo-undecanoyl-ACP + acyl carrier protein + Carbon dioxide in the cytosol. 8-methyl-nonanoyl-ACPmalonyl-[acyl-carrier-protein] C-acyltransferase (decarboxylating) (EC 2.3.1.41), encoded by SAG0080_RS119590 and (SAG0080_RS119615 or SAG0080_RS111575).
- 10-methyl-3-oxo-undecanoyl-ACP + proton + Nicotinamide adenine dinucleotide phosphate - reduced <=> 10-methyl-3-hydroxy-undecanoyl-ACP + Nicotinamide adenine dinucleotide phosphate in the cytosol. 10-methyl-3-oxo-undecanoyl-ACPNADP+ oxidoreductase (EC 1.1.1.100), encoded by SAG0080_RS119610 or SAG0080_RS111540.
- 2-Methylprop-2-enoyl-CoA + Water => (S)-3-Hydroxyisobutyryl-CoA in the cytosol. 3-hydroxyacyl-CoA dehydratase (3-hydroxyisobutyryl-CoA) (EC 4.2.1.17), encoded by WP_000667365.1.
- 2-methylcrotonoyl-CoA(4-) + Water <=> (2S,3S)-3-hydroxy-2-methylbutanoyl-CoA(4-) in the cytosol. 2-Methylprop-2-enoyl-CoA (2-Methylbut-2-enoyl-CoA) (EC 4.2.1.17), encoded by WP_000667365.1.
- (2S,3S)-3-hydroxy-2-methylbutanoyl-CoA(4-) + Nicotinamide adenine dinucleotide <=> 2-methylacetoacetyl-CoA(4-) + proton + Nicotinamide adenine dinucleotide - reduced in the cytosol. 3-hydroxyacyl-CoA dehydrogenase (2-Methylacetoacetyl-CoA) (EC 1.1.1.35), encoded by (SAG0080_RS117775 and unknown gene) or SAG0080_RS117775.
- ATP + Coenzyme A + tetradecanoate (n-C14:0) => AMP + Diphosphate + Tetradecanoyl-CoA (n-C14:0CoA) in the cytosol. Fatty-Acid- Coenzyme A Ligase (Tetradecanoate) (EC 6.2.1.3), encoded by WP_000894040.1 or SAG0080_RS115420.
- ATP + Coenzyme A + Hexadecanoate (n-C16:0) => AMP + Palmitoyl-CoA (n-C16:0CoA) + Diphosphate in the cytosol. C160 Fatty Acid Activation (EC 6.2.1.3), encoded by WP_000894040.1 or SAG0080_RS115420.
- ATP + Coenzyme A + Hexadecenoate (n-C16:1) <=> AMP + Hexadecenoyl-CoA (n-C16:1CoA) + Diphosphate in the cytosol. Fatty-Acid- Coenzyme A Ligase (Hexadecenoate), encoded by WP_000894040.1 or SAG0080_RS115420.
- ATP + Coenzyme A + octadecanoate (n-C18:0) => AMP + Diphosphate + Stearoyl-CoA (n-C18:0CoA) in the cytosol. C180 Fatty Acid Activation (EC 6.2.1.3), encoded by SAG0080_RS115420 or WP_000894040.1.
- ATP + Coenzyme A + octadecenoate (n-C18:1) => AMP + Octadecenoyl-CoA (n-C18:1CoA) + Diphosphate in the cytosol. C181 Fatty Acid Activation (EC 6.2.1.3), encoded by WP_000894040.1 or SAG0080_RS115420.
- ATP + Coenzyme A + Fatty acid (Anteiso-C15:0) <=> fa4coa,Anteiso-C15:0 CoA Anteisopentadecanoyl-CoA + AMP + Diphosphate in the cytosol. fatty-acid--CoA ligase (ANTEISO15) (EC 6.2.1.3), encoded by SAG0080_RS115420 or WP_000894040.1.
- ATP + Coenzyme A + Fatty acid (Anteiso-C17:0) <=> fa12coa,Anteiso-C17:0 CoA Anteisoheptadecanoyl-CoA + AMP + Diphosphate in the cytosol. fatty-acid--CoA ligase (ANTEISO17) (EC 6.2.1.3), encoded by SAG0080_RS115420 or WP_000894040.1.
- ATP + Coenzyme A + Fatty acid (Iso-C14:0) <=> AMP + fa1coa,Iso-C14:0 CoA Isotetradecanoyl-CoA + Diphosphate in the cytosol. fatty-acid--CoA ligase (ISO14) (EC 6.2.1.3), encoded by WP_000894040.1 or SAG0080_RS115420.
- ATP + Coenzyme A + Fatty acid (Iso-C15:0) <=> AMP + fa3coa,Iso-C15:0 CoA Isopentadecanoyl-CoA + Diphosphate in the cytosol. fatty-acid--CoA ligase (ISO15) (EC 6.2.1.3), encoded by WP_000894040.1 or SAG0080_RS115420.
- ATP + Coenzyme A + Fatty acid (iso-C16:0) <=> AMP + fa6coa,Iso-C16:0 CoA Isohexadecanoyl-CoA + Diphosphate in the cytosol. fatty-acid--CoA ligase (ISO16) (EC 6.2.1.3), encoded by WP_000894040.1 or SAG0080_RS115420.
- ATP + Coenzyme A + Fatty acid (Iso-C17:0) <=> AMP + fa11coa, Iso-C17:0 CoA Isoheptadecanoyl-CoA + Diphosphate in the cytosol. fatty-acid--CoA ligase (ISO17) (EC 6.2.1.3), encoded by WP_000894040.1 or SAG0080_RS115420.
- Acetoacetyl-CoA + proton + Nicotinamide adenine dinucleotide - reduced <=> (S)-3-hydroxybutanoyl-CoA(4-) + Nicotinamide adenine dinucleotide in the cytosol. 3-hydroxyacyl-CoA dehydrogenase (acetoacetyl-CoA) (EC 1.1.1.35), encoded by (unknown gene and SAG0080_RS117775) or SAG0080_RS117775.
- (S)-3-hydroxybutanoyl-CoA(4-) <=> crotonoyl-CoA(4-) + Water in the cytosol. 3-hydroxyacyl-CoA dehydratase (3-hydroxybutanoyl-CoA) (EC 4.2.1.17), encoded by WP_000667365.1.
- 3-Oxohexanoyl-CoA + proton + Nicotinamide adenine dinucleotide - reduced <=> (S)-3-Hydroxyhexanoyl-CoA + Nicotinamide adenine dinucleotide in the cytosol. 3-hydroxyacyl-CoA dehydrogenase (3-oxohexanoyl-CoA) (EC 1.1.1.35), encoded by (SAG0080_RS117775 and unknown gene) or SAG0080_RS117775.
- 3-Oxooctanoyl-CoA + proton + Nicotinamide adenine dinucleotide - reduced <=> (S)-3-Hydroxyoctanoyl-CoA + Nicotinamide adenine dinucleotide in the cytosol. 3-hydroxyacyl-CoA dehydrogenase (3-oxooctanoyl-CoA) (EC 1.1.1.35), encoded by (SAG0080_RS117775 and unknown gene) or SAG0080_RS117775.
- (S)-3-Hydroxyoctanoyl-CoA <=> Water + trans-Oct-2-enoyl-CoA in the cytosol. 3-hydroxyacyl-CoA dehydratase (3-hydroxyoctanoyl-CoA) (EC 4.2.1.17), encoded by WP_000667365.1.
- 3-Oxodecanoyl-CoA + proton + Nicotinamide adenine dinucleotide - reduced <=> (S)-3-Hydroxydecanoyl-CoA + Nicotinamide adenine dinucleotide in the cytosol. 3-hydroxyacyl-CoA dehydrogenase (3-oxodecanoyl-CoA) (EC 1.1.1.35), encoded by (SAG0080_RS117775 and unknown gene) or SAG0080_RS117775.
- (S)-3-Hydroxydecanoyl-CoA <=> trans-Dec-2-enoyl-CoA + Water in the cytosol. 3-hydroxyacyl-CoA dehydratase (3-hydroxydecanoyl-CoA) (EC 4.2.1.17), encoded by WP_000667365.1.
- 3-Oxododecanoyl-CoA + proton + Nicotinamide adenine dinucleotide - reduced <=> (S)-3-Hydroxydodecanoyl-CoA + Nicotinamide adenine dinucleotide in the cytosol. 3-hydroxyacyl-CoA dehydrogenase (3-oxododecanoyl-CoA) (EC 1.1.1.35), encoded by (unknown gene and SAG0080_RS117775) or SAG0080_RS117775.
- (S)-3-Hydroxydodecanoyl-CoA <=> trans-Dodec-2-enoyl-CoA + Water in the cytosol. 3-hydroxyacyl-CoA dehydratase (3-hydroxydodecanoyl-CoA) (EC 4.2.1.17), encoded by WP_000667365.1.
- 3-Oxotetradecanoyl-CoA + proton + Nicotinamide adenine dinucleotide - reduced <=> (S)-3-Hydroxytetradecanoyl-CoA + Nicotinamide adenine dinucleotide in the cytosol. 3-hydroxyacyl-CoA dehydrogenase (3-oxotetradecanoyl-CoA) (EC 1.1.1.35), encoded by (SAG0080_RS117775 and unknown gene) or SAG0080_RS117775.
- (S)-3-Hydroxytetradecanoyl-CoA <=> Water + trans-Tetradec-2-enoyl-CoA in the cytosol. 3-hydroxyacyl-CoA dehydratase (3-hydroxytetradecanoyl-CoA) (EC 4.2.1.17), encoded by WP_000667365.1.
- 3-oxopalmitoyl-CoA(4-) + proton + Nicotinamide adenine dinucleotide - reduced <=> (S)-3-Hydroxyhexadecanoyl-CoA + Nicotinamide adenine dinucleotide in the cytosol. 3-hydroxyacyl-CoA dehydrogenase (3-oxohexadecanoyl-CoA) (EC 1.1.1.35), encoded by (SAG0080_RS117775 and unknown gene) or SAG0080_RS117775.
- (S)-3-Hydroxyhexadecanoyl-CoA <=> Water + trans-Hexadec-2-enoyl-CoA in the cytosol. 3-hydroxyacyl-CoA dehydratase (3-hydroxyhexadecanoyl-CoA) (EC 4.2.1.17), encoded by WP_000667365.1.
- (3S)-3-Hydroxyadipyl-CoA + Nicotinamide adenine dinucleotide => proton + Nicotinamide adenine dinucleotide - reduced + 3-Oxoadipyl-CoA in the cytosol. 3-hydroxyadipyl-CoA dehydrogenase (NADH) (EC 1.1.1.35), encoded by (unknown gene and SAG0080_RS117775) or SAG0080_RS117775.
- Acetyl-ACP + proton + Malonyl-[acyl-carrier protein] => acyl carrier protein + Acetoacetyl-ACP + Carbon dioxide in the cytosol. beta-ketoacyl-ACP synthase (EC 2.3.1.41), encoded by (SAG0080_RS111575 or SAG0080_RS119615) and SAG0080_RS119590.
- Acetoacetyl-ACP + proton + Nicotinamide adenine dinucleotide phosphate - reduced <=> (3R)-3-Hydroxyacyl-[acyl-carrier protein] + Nicotinamide adenine dinucleotide phosphate in the cytosol. 3-oxoacyl-[acyl-carrier-protein] reductase (n-C4:0) (EC 1.1.1.100), encoded by SAG0080_RS111540 or SAG0080_RS119610.
- (3R)-3-Hydroxyacyl-[acyl-carrier protein] => But-2-enoyl-[acyl-carrier protein] + Water in the cytosol. 3-hydroxyacyl-[acyl-carrier-protein] dehydratase (n-C4:0) (EC 4.2.1.59), no gene assigned.
- But-2-enoyl-[acyl-carrier protein] + proton + Nicotinamide adenine dinucleotide - reduced => Butyryl-ACP (n-C4:0ACP) + Nicotinamide adenine dinucleotide in the cytosol. enoyl-[acyl-carrier-protein] reductase (NADH) (n-C4:0) (EC 1.3.1.9), no gene assigned.
- Butyryl-ACP (n-C4:0ACP) + proton + Malonyl-[acyl-carrier protein] => 3-Oxohexanoyl-[acyl-carrier protein] + acyl carrier protein + Carbon dioxide in the cytosol. 3-oxoacyl-[acyl-carrier-protein] synthase (n-C6:0) (EC 2.3.1.41), encoded by SAG0080_RS119590 and (SAG0080_RS119615 or SAG0080_RS111575).
- 3-Oxohexanoyl-[acyl-carrier protein] + proton + Nicotinamide adenine dinucleotide phosphate - reduced <=> (R)-3-Hydroxyhexanoyl-[acyl-carrier protein] + Nicotinamide adenine dinucleotide phosphate in the cytosol. 3-oxoacyl-[acyl-carrier-protein] reductase (n-C6:0) (EC 1.1.1.100), encoded by SAG0080_RS119610 or SAG0080_RS111540.
- (R)-3-Hydroxyhexanoyl-[acyl-carrier protein] => Water + trans-Hex-2-enoyl-[acyl-carrier protein] in the cytosol. 3-hydroxyacyl-[acyl-carrier-protein] dehydratase (n-C6:0) (EC 4.2.1.59), no gene assigned.
- proton + Nicotinamide adenine dinucleotide - reduced + trans-Hex-2-enoyl-[acyl-carrier protein] => Hexanoyl-ACP (n-C6:0ACP) + Nicotinamide adenine dinucleotide in the cytosol. enoyl-[acyl-carrier-protein] reductase (NADH) (n-C6:0) (EC 1.3.1.9), no gene assigned.
- proton + Hexanoyl-ACP (n-C6:0ACP) + Malonyl-[acyl-carrier protein] => 3-Oxooctanoyl-[acyl-carrier protein] + acyl carrier protein + Carbon dioxide in the cytosol. 3-oxoacyl-[acyl-carrier-protein] synthase (n-C8:0) (EC 2.3.1.41), encoded by SAG0080_RS119590 and (SAG0080_RS119615 or SAG0080_RS111575).
- 3-Oxooctanoyl-[acyl-carrier protein] + proton + Nicotinamide adenine dinucleotide phosphate - reduced <=> (R)-3-Hydroxyoctanoyl-[acyl-carrier protein] + Nicotinamide adenine dinucleotide phosphate in the cytosol. 3-oxoacyl-[acyl-carrier-protein] reductase (n-C8:0) (EC 1.1.1.100), encoded by SAG0080_RS119610 or SAG0080_RS111540.
- (R)-3-Hydroxyoctanoyl-[acyl-carrier protein] => Water + trans-Oct-2-enoyl-[acyl-carrier protein] in the cytosol. 3-hydroxyacyl-[acyl-carrier-protein] dehydratase (n-C8:0) (EC 4.2.1.59), no gene assigned.
- proton + Nicotinamide adenine dinucleotide - reduced + trans-Oct-2-enoyl-[acyl-carrier protein] => Nicotinamide adenine dinucleotide + Octanoyl-ACP (n-C8:0ACP) in the cytosol. enoyl-[acyl-carrier-protein] reductase (NADH) (n-C8:0) (EC 1.3.1.9), no gene assigned.
- proton + Malonyl-[acyl-carrier protein] + Octanoyl-ACP (n-C8:0ACP) => 3-Oxodecanoyl-[acyl-carrier protein] + acyl carrier protein + Carbon dioxide in the cytosol. 3-oxoacyl-[acyl-carrier-protein] synthase (n-C10:0) (EC 2.3.1.41), encoded by SAG0080_RS119590 and (SAG0080_RS119615 or SAG0080_RS111575).
- 3-Oxodecanoyl-[acyl-carrier protein] + proton + Nicotinamide adenine dinucleotide phosphate - reduced <=> (R)-3-Hydroxydecanoyl-[acyl-carrier protein] + Nicotinamide adenine dinucleotide phosphate in the cytosol. 3-oxoacyl-[acyl-carrier-protein] reductase (n-C10:0) (EC 1.1.1.100), encoded by SAG0080_RS119610 or SAG0080_RS111540.
- (R)-3-Hydroxydecanoyl-[acyl-carrier protein] => Water + trans-Dec-2-enoyl-[acyl-carrier protein] in the cytosol. 3-hydroxyacyl-[acyl-carrier-protein] dehydratase (n-C10:0) (EC 4.2.1.59), no gene assigned.
- proton + Nicotinamide adenine dinucleotide - reduced + trans-Dec-2-enoyl-[acyl-carrier protein] => Decanoyl-ACP (n-C10:0ACP) + Nicotinamide adenine dinucleotide in the cytosol. enoyl-[acyl-carrier-protein] reductase (NADH) (n-C10:0) (EC 1.3.1.9), no gene assigned.
- Decanoyl-ACP (n-C10:0ACP) + proton + Malonyl-[acyl-carrier protein] => 3-Oxododecanoyl-[acyl-carrier protein] + acyl carrier protein + Carbon dioxide in the cytosol. 3-oxoacyl-[acyl-carrier-protein] synthase (n-C12:0) (EC 2.3.1.41), encoded by (SAG0080_RS111575 or SAG0080_RS119615) and SAG0080_RS119590.
- 3-Oxododecanoyl-[acyl-carrier protein] + proton + Nicotinamide adenine dinucleotide phosphate - reduced <=> (R)-3-Hydroxydodecanoyl-[acyl-carrier protein] + Nicotinamide adenine dinucleotide phosphate in the cytosol. 3-oxoacyl-[acyl-carrier-protein] reductase (n-C12:0) (EC 1.1.1.100), encoded by SAG0080_RS111540 or SAG0080_RS119610.
- (R)-3-Hydroxydodecanoyl-[acyl-carrier protein] => Water + trans-Dodec-2-enoyl-[acyl-carrier protein] in the cytosol. 3-hydroxyacyl-[acyl-carrier-protein] dehydratase (n-C12:0) (EC 4.2.1.59), no gene assigned.
- proton + Nicotinamide adenine dinucleotide - reduced + trans-Dodec-2-enoyl-[acyl-carrier protein] => Dodecanoyl-ACP (n-C12:0ACP) + Nicotinamide adenine dinucleotide in the cytosol. enoyl-[acyl-carrier-protein] reductase (NADH) (n-C12:0) (EC 1.3.1.9), no gene assigned.
- Dodecanoyl-ACP (n-C12:0ACP) + proton + Malonyl-[acyl-carrier protein] => 3-Oxotetradecanoyl-[acyl-carrier protein] + acyl carrier protein + Carbon dioxide in the cytosol. 3-oxoacyl-[acyl-carrier-protein] synthase (n-C14:0) (EC 2.3.1.41), encoded by (SAG0080_RS111575 or SAG0080_RS119615) and SAG0080_RS119590.
- 3-Oxotetradecanoyl-[acyl-carrier protein] + proton + Nicotinamide adenine dinucleotide phosphate - reduced <=> (R)-3-Hydroxytetradecanoyl-[acyl-carrier protein] + Nicotinamide adenine dinucleotide phosphate in the cytosol. 3-oxoacyl-[acyl-carrier-protein] reductase (n-C14:0) (EC 1.1.1.100), encoded by SAG0080_RS111540 or SAG0080_RS119610.
- (R)-3-Hydroxytetradecanoyl-[acyl-carrier protein] => Water + trans-Tetradec-2-enoyl-[acyl-carrier protein] in the cytosol. 3-hydroxyacyl-[acyl-carrier-protein] dehydratase (n-C14:0) (EC 4.2.1.59), no gene assigned.
- proton + Nicotinamide adenine dinucleotide - reduced + trans-Tetradec-2-enoyl-[acyl-carrier protein] => Myristoyl-ACP (n-C14:0ACP) + Nicotinamide adenine dinucleotide in the cytosol. enoyl-[acyl-carrier-protein] reductase (NADH) (n-C14:0) (EC 1.3.1.9), no gene assigned.
- proton + Malonyl-[acyl-carrier protein] + Myristoyl-ACP (n-C14:0ACP) => 3-Oxohexadecanoyl-[acyl-carrier protein] + acyl carrier protein + Carbon dioxide in the cytosol. 3-oxoacyl-[acyl-carrier-protein] synthase (n-C16:0) (EC 2.3.1.41), encoded by SAG0080_RS119590 and (SAG0080_RS111575 or SAG0080_RS119615).
- 3-Oxohexadecanoyl-[acyl-carrier protein] + proton + Nicotinamide adenine dinucleotide phosphate - reduced <=> R-3-hydroxypalmitoyl-[acyl-carrier protein] + Nicotinamide adenine dinucleotide phosphate in the cytosol. 3-oxoacyl-[acyl-carrier-protein] reductase (n-C16:0) (EC 1.1.1.100), encoded by SAG0080_RS119610 or SAG0080_RS111540.
- R-3-hydroxypalmitoyl-[acyl-carrier protein] => Water + trans-Hexadec-2-enoyl-[acyl-carrier protein] in the cytosol. 3-hydroxyacyl-[acyl-carrier-protein] dehydratase (n-C16:0) (EC 4.2.1.59), no gene assigned.
- proton + Nicotinamide adenine dinucleotide - reduced + trans-Hexadec-2-enoyl-[acyl-carrier protein] => Nicotinamide adenine dinucleotide + Palmitoyl-ACP (n-C16:0ACP) in the cytosol. enoyl-[acyl-carrier-protein] reductase (NADH) (n-C16:0) (EC 1.3.1.9), no gene assigned.
- proton + Malonyl-[acyl-carrier protein] + Palmitoyl-ACP (n-C16:0ACP) => 3-Oxooctadecanoyl-[acyl-carrier protein] + acyl carrier protein + Carbon dioxide in the cytosol. 3-oxoacyl-[acyl-carrier-protein] synthase (n-C18:0) (EC 2.3.1.41), encoded by (SAG0080_RS111575 or SAG0080_RS119615) and SAG0080_RS119590.
- 3-Oxooctadecanoyl-[acyl-carrier protein] + proton + Nicotinamide adenine dinucleotide phosphate - reduced <=> (R)-3-Hydroxyoctadecanoyl-[acyl-carrier protein] + Nicotinamide adenine dinucleotide phosphate in the cytosol. 3-oxoacyl-[acyl-carrier-protein] reductase (n-C18:0) (EC 1.1.1.100), encoded by SAG0080_RS111540 or SAG0080_RS119610.
- (R)-3-Hydroxyoctadecanoyl-[acyl-carrier protein] => Water + trans-octadec-2-enoyl-[acyl-carrier protein] in the cytosol. 3-hydroxyacyl-[acyl-carrier-protein] dehydratase (n-C18:0) (EC 4.2.1.59), no gene assigned.
- proton + Nicotinamide adenine dinucleotide - reduced + trans-octadec-2-enoyl-[acyl-carrier protein] => Nicotinamide adenine dinucleotide + Octadecanoyl-ACP (n-C18:0ACP) in the cytosol. enoyl-[acyl-carrier-protein] reductase (NADH) (n-C18:0) (EC 1.3.1.9), no gene assigned.